One subsystem of ecModel_batch (SysBioChalmers/EnzymeConstrained_humanModels), a genome-scale metabolic model of Homo sapiens: 309 reactions and 33 genes (part 2 of 2).

156. (No2)
   2.0276e-07 prot_Q9H4Y5 [extracellular] + pmet_HMR_7089 [cytosol] -> S-(2,2-dichloro-1-hydroxy)ethyl glutathione [cytosol]
   Genes: GSTO2

157. (No3)
   2.0276e-07 prot_P09211 [extracellular] + pmet_HMR_7089 [cytosol] -> S-(2,2-dichloro-1-hydroxy)ethyl glutathione [cytosol]
   Genes: GSTP1

158. (No4)
   2.0276e-07 prot_Q99735 [extracellular] + pmet_HMR_7089 [cytosol] -> S-(2,2-dichloro-1-hydroxy)ethyl glutathione [cytosol]
   Genes: MGST2

159. (No5)
   2.0276e-07 prot_P21266 [extracellular] + pmet_HMR_7089 [cytosol] -> S-(2,2-dichloro-1-hydroxy)ethyl glutathione [cytosol]
   Genes: GSTM3

160. (No6)
   2.0276e-07 prot_O14880 [extracellular] + pmet_HMR_7089 [cytosol] -> S-(2,2-dichloro-1-hydroxy)ethyl glutathione [cytosol]
   Genes: MGST3

161. (No7)
   2.0276e-07 prot_P78417 [extracellular] + pmet_HMR_7089 [cytosol] -> S-(2,2-dichloro-1-hydroxy)ethyl glutathione [cytosol]
   Genes: GSTO1

162. (No8)
   2.0276e-07 prot_Q03013 [extracellular] + pmet_HMR_7089 [cytosol] -> S-(2,2-dichloro-1-hydroxy)ethyl glutathione [cytosol]
   Genes: GSTM4

163. (No9)
   2.0276e-07 prot_O15217 [extracellular] + pmet_HMR_7089 [cytosol] -> S-(2,2-dichloro-1-hydroxy)ethyl glutathione [cytosol]
   Genes: GSTA4

164. (No10)
   2.0276e-07 prot_Q9Y2Q3 [extracellular] + pmet_HMR_7089 [cytosol] -> S-(2,2-dichloro-1-hydroxy)ethyl glutathione [cytosol]
   Genes: GSTK1

165. (No11)
   2.0276e-07 prot_P28161 [extracellular] + pmet_HMR_7089 [cytosol] -> S-(2,2-dichloro-1-hydroxy)ethyl glutathione [cytosol]
   Genes: GSTM2

166. (arm)
   2-bromoacetaldehyde + GSH -> pmet_HMR_7100  (cytosol)
   Genes: MGST1 or GSTO2 or GSTP1 or MGST2 or GSTM3 or MGST3 or GSTO1 or GSTM4 or GSTA4 or GSTK1 or GSTM2

167. (No1)
   2.0276e-07 prot_P10620 [extracellular] + pmet_HMR_7100 [cytosol] -> 2 H+ [cytosol] + hydrobromic acid [cytosol] + S-(formylmethyl)glutathione [cytosol]
   Genes: MGST1

168. (No2)
   2.0276e-07 prot_Q9H4Y5 [extracellular] + pmet_HMR_7100 [cytosol] -> 2 H+ [cytosol] + hydrobromic acid [cytosol] + S-(formylmethyl)glutathione [cytosol]
   Genes: GSTO2

169. (No3)
   2.0276e-07 prot_P09211 [extracellular] + pmet_HMR_7100 [cytosol] -> 2 H+ [cytosol] + hydrobromic acid [cytosol] + S-(formylmethyl)glutathione [cytosol]
   Genes: GSTP1

170. (No4)
   2.0276e-07 prot_Q99735 [extracellular] + pmet_HMR_7100 [cytosol] -> 2 H+ [cytosol] + hydrobromic acid [cytosol] + S-(formylmethyl)glutathione [cytosol]
   Genes: MGST2

171. (No5)
   2.0276e-07 prot_P21266 [extracellular] + pmet_HMR_7100 [cytosol] -> 2 H+ [cytosol] + hydrobromic acid [cytosol] + S-(formylmethyl)glutathione [cytosol]
   Genes: GSTM3

172. (No6)
   2.0276e-07 prot_O14880 [extracellular] + pmet_HMR_7100 [cytosol] -> 2 H+ [cytosol] + hydrobromic acid [cytosol] + S-(formylmethyl)glutathione [cytosol]
   Genes: MGST3

173. (No7)
   2.0276e-07 prot_P78417 [extracellular] + pmet_HMR_7100 [cytosol] -> 2 H+ [cytosol] + hydrobromic acid [cytosol] + S-(formylmethyl)glutathione [cytosol]
   Genes: GSTO1

174. (No8)
   2.0276e-07 prot_Q03013 [extracellular] + pmet_HMR_7100 [cytosol] -> 2 H+ [cytosol] + hydrobromic acid [cytosol] + S-(formylmethyl)glutathione [cytosol]
   Genes: GSTM4

175. (No9)
   2.0276e-07 prot_O15217 [extracellular] + pmet_HMR_7100 [cytosol] -> 2 H+ [cytosol] + hydrobromic acid [cytosol] + S-(formylmethyl)glutathione [cytosol]
   Genes: GSTA4

176. (No10)
   2.0276e-07 prot_Q9Y2Q3 [extracellular] + pmet_HMR_7100 [cytosol] -> 2 H+ [cytosol] + hydrobromic acid [cytosol] + S-(formylmethyl)glutathione [cytosol]
   Genes: GSTK1

177. (No11)
   2.0276e-07 prot_P28161 [extracellular] + pmet_HMR_7100 [cytosol] -> 2 H+ [cytosol] + hydrobromic acid [cytosol] + S-(formylmethyl)glutathione [cytosol]
   Genes: GSTM2

178. (arm)
   1,2-dibromoethane + GSH -> pmet_HMR_7103  (cytosol)
   Genes: MGST1 or GSTO2 or GSTP1 or MGST2 or GSTT2B or GSTM3 or MGST3 or GSTO1 or GSTM4 or GSTA4 or GSTK1 or GSTM2

179. (No1)
   2.0276e-07 prot_P10620 [extracellular] + pmet_HMR_7103 [cytosol] -> glutathione episulfonium ion [cytosol] + 2 H+ [cytosol] + 2 hydrobromic acid [cytosol]
   Genes: MGST1

180. (No2)
   2.0276e-07 prot_Q9H4Y5 [extracellular] + pmet_HMR_7103 [cytosol] -> glutathione episulfonium ion [cytosol] + 2 H+ [cytosol] + 2 hydrobromic acid [cytosol]
   Genes: GSTO2

181. (No3)
   2.0276e-07 prot_P09211 [extracellular] + pmet_HMR_7103 [cytosol] -> glutathione episulfonium ion [cytosol] + 2 H+ [cytosol] + 2 hydrobromic acid [cytosol]
   Genes: GSTP1

182. (No4)
   2.0276e-07 prot_Q99735 [extracellular] + pmet_HMR_7103 [cytosol] -> glutathione episulfonium ion [cytosol] + 2 H+ [cytosol] + 2 hydrobromic acid [cytosol]
   Genes: MGST2

183. (No5)
   2.0276e-07 prot_P0CG30 [extracellular] + pmet_HMR_7103 [cytosol] -> glutathione episulfonium ion [cytosol] + 2 H+ [cytosol] + 2 hydrobromic acid [cytosol]
   Genes: GSTT2B

184. (No6)
   2.0276e-07 prot_P21266 [extracellular] + pmet_HMR_7103 [cytosol] -> glutathione episulfonium ion [cytosol] + 2 H+ [cytosol] + 2 hydrobromic acid [cytosol]
   Genes: GSTM3

185. (No7)
   2.0276e-07 prot_O14880 [extracellular] + pmet_HMR_7103 [cytosol] -> glutathione episulfonium ion [cytosol] + 2 H+ [cytosol] + 2 hydrobromic acid [cytosol]
   Genes: MGST3

186. (No8)
   2.0276e-07 prot_P78417 [extracellular] + pmet_HMR_7103 [cytosol] -> glutathione episulfonium ion [cytosol] + 2 H+ [cytosol] + 2 hydrobromic acid [cytosol]
   Genes: GSTO1

187. (No9)
   2.0276e-07 prot_Q03013 [extracellular] + pmet_HMR_7103 [cytosol] -> glutathione episulfonium ion [cytosol] + 2 H+ [cytosol] + 2 hydrobromic acid [cytosol]
   Genes: GSTM4

188. (No10)
   2.0276e-07 prot_O15217 [extracellular] + pmet_HMR_7103 [cytosol] -> glutathione episulfonium ion [cytosol] + 2 H+ [cytosol] + 2 hydrobromic acid [cytosol]
   Genes: GSTA4

189. (No11)
   2.0276e-07 prot_Q9Y2Q3 [extracellular] + pmet_HMR_7103 [cytosol] -> glutathione episulfonium ion [cytosol] + 2 H+ [cytosol] + 2 hydrobromic acid [cytosol]
   Genes: GSTK1

190. (No12)
   2.0276e-07 prot_P28161 [extracellular] + pmet_HMR_7103 [cytosol] -> glutathione episulfonium ion [cytosol] + 2 H+ [cytosol] + 2 hydrobromic acid [cytosol]
   Genes: GSTM2

191. (No2)
   2.8935e-08 prot_Q9H4Y5 [extracellular] + pmet_HMR_6995 [cytosol] -> benzo[a]pyrene-4,5-oxide [cytosol] + GSH [cytosol] + H+ [cytosol]
   Genes: GSTO2

192. (No3)
   2.8935e-08 prot_P09211 [extracellular] + pmet_HMR_6995 [cytosol] -> benzo[a]pyrene-4,5-oxide [cytosol] + GSH [cytosol] + H+ [cytosol]
   Genes: GSTP1

193. (No4)
   2.8935e-08 prot_Q99735 [extracellular] + pmet_HMR_6995 [cytosol] -> benzo[a]pyrene-4,5-oxide [cytosol] + GSH [cytosol] + H+ [cytosol]
   Genes: MGST2

194. (No5)
   2.8935e-08 prot_P21266 [extracellular] + pmet_HMR_6995 [cytosol] -> benzo[a]pyrene-4,5-oxide [cytosol] + GSH [cytosol] + H+ [cytosol]
   Genes: GSTM3

195. (No6)
   2.8935e-08 prot_O14880 [extracellular] + pmet_HMR_6995 [cytosol] -> benzo[a]pyrene-4,5-oxide [cytosol] + GSH [cytosol] + H+ [cytosol]
   Genes: MGST3

196. (No7)
   2.8935e-08 prot_P78417 [extracellular] + pmet_HMR_6995 [cytosol] -> benzo[a]pyrene-4,5-oxide [cytosol] + GSH [cytosol] + H+ [cytosol]
   Genes: GSTO1

197. (No8)
   2.8935e-08 prot_Q03013 [extracellular] + pmet_HMR_6995 [cytosol] -> benzo[a]pyrene-4,5-oxide [cytosol] + GSH [cytosol] + H+ [cytosol]
   Genes: GSTM4

198. (No9)
   2.8935e-08 prot_O15217 [extracellular] + pmet_HMR_6995 [cytosol] -> benzo[a]pyrene-4,5-oxide [cytosol] + GSH [cytosol] + H+ [cytosol]
   Genes: GSTA4

199. (No10)
   2.8935e-08 prot_Q9Y2Q3 [extracellular] + pmet_HMR_6995 [cytosol] -> benzo[a]pyrene-4,5-oxide [cytosol] + GSH [cytosol] + H+ [cytosol]
   Genes: GSTK1

200. (No11)
   2.8935e-08 prot_P28161 [extracellular] + pmet_HMR_6995 [cytosol] -> benzo[a]pyrene-4,5-oxide [cytosol] + GSH [cytosol] + H+ [cytosol]
   Genes: GSTM2

201. (reversible) (No2)
   2.0276e-07 prot_Q9H4Y5 [extracellular] + pmet_HMR_6995_REV [cytosol] -> 4,5-dihydro-4-hydroxy-5-S-glutathionyl-benzo[a]pyrene [cytosol]
   Genes: GSTO2

202. (reversible) (No3)
   2.0276e-07 prot_P09211 [extracellular] + pmet_HMR_6995_REV [cytosol] -> 4,5-dihydro-4-hydroxy-5-S-glutathionyl-benzo[a]pyrene [cytosol]
   Genes: GSTP1

203. (reversible) (No4)
   2.0276e-07 prot_Q99735 [extracellular] + pmet_HMR_6995_REV [cytosol] -> 4,5-dihydro-4-hydroxy-5-S-glutathionyl-benzo[a]pyrene [cytosol]
   Genes: MGST2

204. (reversible) (No5)
   2.0276e-07 prot_P21266 [extracellular] + pmet_HMR_6995_REV [cytosol] -> 4,5-dihydro-4-hydroxy-5-S-glutathionyl-benzo[a]pyrene [cytosol]
   Genes: GSTM3

205. (reversible) (No6)
   2.0276e-07 prot_O14880 [extracellular] + pmet_HMR_6995_REV [cytosol] -> 4,5-dihydro-4-hydroxy-5-S-glutathionyl-benzo[a]pyrene [cytosol]
   Genes: MGST3

206. (reversible) (No7)
   2.0276e-07 prot_P78417 [extracellular] + pmet_HMR_6995_REV [cytosol] -> 4,5-dihydro-4-hydroxy-5-S-glutathionyl-benzo[a]pyrene [cytosol]
   Genes: GSTO1

207. (reversible) (No8)
   2.0276e-07 prot_Q03013 [extracellular] + pmet_HMR_6995_REV [cytosol] -> 4,5-dihydro-4-hydroxy-5-S-glutathionyl-benzo[a]pyrene [cytosol]
   Genes: GSTM4

208. (reversible) (No9)
   2.0276e-07 prot_O15217 [extracellular] + pmet_HMR_6995_REV [cytosol] -> 4,5-dihydro-4-hydroxy-5-S-glutathionyl-benzo[a]pyrene [cytosol]
   Genes: GSTA4

209. (reversible) (No10)
   2.0276e-07 prot_Q9Y2Q3 [extracellular] + pmet_HMR_6995_REV [cytosol] -> 4,5-dihydro-4-hydroxy-5-S-glutathionyl-benzo[a]pyrene [cytosol]
   Genes: GSTK1

210. (reversible) (No11)
   2.0276e-07 prot_P28161 [extracellular] + pmet_HMR_6995_REV [cytosol] -> 4,5-dihydro-4-hydroxy-5-S-glutathionyl-benzo[a]pyrene [cytosol]
   Genes: GSTM2

211. (No2)
   2.1786e-05 prot_P04798 [extracellular] + pmet_HMR_6994 [cytosol] -> benzo[a]pyrene-4,5-oxide [cytosol] + H2O [cytosol] + NADP+ [cytosol]
   Genes: CYP1A1

212. (arm)
   H+ + NADPH + naphthalene + O2 -> pmet_HMR_7001  (cytosol)
   Genes: CYP1B1 or CYP1A1

213. (No1)
   2.1786e-05 prot_Q16678 [extracellular] + pmet_HMR_7001 [cytosol] -> (1R,2S)-naphthalene 1,2-oxide [cytosol] + H2O [cytosol] + NADP+ [cytosol]
   Genes: CYP1B1

214. (No1)
   (1R,2S)-naphthalene 1,2-oxide [cytosol] + H2O [cytosol] + 0.00020745 prot_P07099 [extracellular] -> 1,2-dihydronaphthalene-1,2-diol [cytosol]
   Genes: EPHX1

215. (arm)
   1,2-dihydronaphthalene-1,2-diol + NADP+ -> pmet_HMR_7005  (cytosol)
   Genes: AKR1C2 or AKR1C1 or AKR1C3

216. (No1)
   1.1067e-06 prot_P52895 [extracellular] + pmet_HMR_7005 [cytosol] -> H+ [cytosol] + NADPH [cytosol] + naphthalene-1,2-diol [cytosol]
   Genes: AKR1C2

217. (No2)
   0.00018275 prot_Q04828 [extracellular] + pmet_HMR_7005 [cytosol] -> H+ [cytosol] + NADPH [cytosol] + naphthalene-1,2-diol [cytosol]
   Genes: AKR1C1

218. (No3)
   1.1067e-06 prot_P42330 [extracellular] + pmet_HMR_7005 [cytosol] -> H+ [cytosol] + NADPH [cytosol] + naphthalene-1,2-diol [cytosol]
   Genes: AKR1C3

219. (No2)
   2.1786e-05 prot_P04798 [extracellular] + pmet_HMR_7001 [cytosol] -> (1R,2S)-naphthalene 1,2-oxide [cytosol] + H2O [cytosol] + NADP+ [cytosol]
   Genes: CYP1A1

220. (arm)
   H+ + NADPH + naphthalene + O2 -> pmet_HMR_7002  (cytosol)
   Genes: CYP1B1 or CYP1A1

221. (No1)
   2.1786e-05 prot_Q16678 [extracellular] + pmet_HMR_7002 [cytosol] -> (1S,2R)-naphthalene 1,2-oxide [cytosol] + H2O [cytosol] + NADP+ [cytosol]
   Genes: CYP1B1

222. (No1)
   (1S,2R)-naphthalene 1,2-oxide [cytosol] + H2O [cytosol] + 0.00020745 prot_P07099 [extracellular] -> 1,2-dihydronaphthalene-1,2-diol [cytosol]
   Genes: EPHX1

223. (No2)
   2.1786e-05 prot_P04798 [extracellular] + pmet_HMR_7002 [cytosol] -> (1S,2R)-naphthalene 1,2-oxide [cytosol] + H2O [cytosol] + NADP+ [cytosol]
   Genes: CYP1A1

224. (arm)
   aflatoxin B1 + H+ + NADPH + O2 -> pmet_HMR_7017  (cytosol)
   Genes: CYP1B1 or CYP1A1

225. (No1)
   2.1786e-05 prot_Q16678 [extracellular] + pmet_HMR_7017 [cytosol] -> aflatoxin Q1 [cytosol] + H2O [cytosol] + NADP+ [cytosol]
   Genes: CYP1B1

226. (No2)
   2.1786e-05 prot_P04798 [extracellular] + pmet_HMR_7017 [cytosol] -> aflatoxin Q1 [cytosol] + H2O [cytosol] + NADP+ [cytosol]
   Genes: CYP1A1

227. (arm)
   aflatoxin B1 + H+ + NADPH + O2 -> pmet_HMR_7021  (cytosol)
   Genes: CYP1B1 or CYP1A1

228. (No1)
   2.1786e-05 prot_Q16678 [extracellular] + pmet_HMR_7021 [cytosol] -> aflatoxin B1-exo-8,9-epoxide [cytosol] + H2O [cytosol] + NADP+ [cytosol]
   Genes: CYP1B1

229. (No1)
   aflatoxin B1-exo-8,9-epoxide [cytosol] + H2O [cytosol] + 0.00020745 prot_P07099 [extracellular] -> aflatoxin B1 diol [cytosol]
   Genes: EPHX1

230. HMR_7024
   aflatoxin B1 diol -> aflatoxin B1 dialdehyde + H+  (cytosol)

231. (No1)
   aflatoxin B1 dialdehyde [cytosol] + 2 H+ [cytosol] + 3.858e-09 prot_O43488 [extracellular] -> 1,2,3,4-tetrahydro-alpha,7-dihydroxy-beta-(hydroxymethyl)-9-methoxy-3,4-dioxocyclopenta[c][1]benzopyran-6-propanal [cytosol]
   Genes: AKR7A2

232. (No1)
   1,2,3,4-tetrahydro-alpha,7-dihydroxy-beta-(hydroxymethyl)-9-methoxy-3,4-dioxocyclopenta[c][1]benzopyran-6-propanal [cytosol] + 3 H+ [cytosol] + 3.858e-09 prot_O43488 [extracellular] -> 6-[2,3-dihydroxy-1-(hydroxymethyl)propyl]-1,2-dihydro-7-hydroxy-9-methoxy-cyclopenta[c][1]benzopyran-3,4-dione [cytosol]
   Genes: AKR7A2

233. (No1)
   aflatoxin B1 dialdehyde [cytosol] + 2 H+ [cytosol] + 3.858e-09 prot_O43488 [extracellular] -> alpha-(1,2-dihydroxyethyl)-1,2,3,4-tetrahydro-7-hydroxy-9-methoxy-3,4-dioxocyclopenta[c][1]benzopyran-6-acetaldehyde [cytosol]
   Genes: AKR7A2

234. (No1)
   alpha-(1,2-dihydroxyethyl)-1,2,3,4-tetrahydro-7-hydroxy-9-methoxy-3,4-dioxocyclopenta[c][1]benzopyran-6-acetaldehyde [cytosol] + 3 H+ [cytosol] + 3.858e-09 prot_O43488 [extracellular] -> 6-[2,3-dihydroxy-1-(hydroxymethyl)propyl]-1,2-dihydro-7-hydroxy-9-methoxy-cyclopenta[c][1]benzopyran-3,4-dione [cytosol]
   Genes: AKR7A2

235. (No2)
   2.1786e-05 prot_P04798 [extracellular] + pmet_HMR_7021 [cytosol] -> aflatoxin B1-exo-8,9-epoxide [cytosol] + H2O [cytosol] + NADP+ [cytosol]
   Genes: CYP1A1

236. (arm)
   H+ + NADPH + O2 + trichloroethene -> pmet_HMR_7030  (cytosol)
   Genes: CYP1B1 or CYP1A1

237. (No1)
   2.1786e-05 prot_Q16678 [extracellular] + pmet_HMR_7030 [cytosol] -> H2O [cytosol] + NADP+ [cytosol] + TAG epoxide [cytosol]
   Genes: CYP1B1

238. (No2)
   2.1786e-05 prot_P04798 [extracellular] + pmet_HMR_7030 [cytosol] -> H2O [cytosol] + NADP+ [cytosol] + TAG epoxide [cytosol]
   Genes: CYP1A1

239. (arm)
   H+ + NADPH + O2 + trichloroethene -> pmet_HMR_7033  (cytosol)
   Genes: CYP1B1 or CYP1A1

240. (No1)
   2.1786e-05 prot_Q16678 [extracellular] + pmet_HMR_7033 [cytosol] -> chloral [cytosol] + H2O [cytosol] + NADP+ [cytosol]
   Genes: CYP1B1

241. HMR_7034
   chloral + H2O -> chloral hydrate  (cytosol)

242. (arm)
   chloral hydrate + NAD+ -> pmet_HMR_7035  (cytosol)
   Genes: ALDH3B1 or ALDH1A3

243. (No1)
   6.132e-06 prot_P43353 [extracellular] + pmet_HMR_7035 [cytosol] -> 2 H+ [cytosol] + NADH [cytosol] + trichloroacetate [cytosol]
   Genes: ALDH3B1

244. (No2)
   6.132e-06 prot_P47895 [extracellular] + pmet_HMR_7035 [cytosol] -> 2 H+ [cytosol] + NADH [cytosol] + trichloroacetate [cytosol]
   Genes: ALDH1A3

245. (arm)
   chloral hydrate + H+ + NADH -> pmet_HMR_7038  (cytosol)
   Genes: ADHFE1 or ADH5

246. (No1)
   0.0064977 prot_Q8IWW8 [extracellular] + pmet_HMR_7038 [cytosol] -> H2O [cytosol] + NAD+ [cytosol] + trichloroethanol [cytosol]
   Genes: ADHFE1

247. (arm)
   H+ + 2 NADPH + 2 O2 + trichloroethanol -> pmet_HMR_7036  (cytosol)
   Genes: CYP1B1 or CYP1A1

248. (No1)
   4.3573e-05 prot_Q16678 [extracellular] + pmet_HMR_7036 [cytosol] -> 3 H2O [cytosol] + 2 NADP+ [cytosol] + trichloroacetate [cytosol]
   Genes: CYP1B1

249. (No2)
   4.3573e-05 prot_P04798 [extracellular] + pmet_HMR_7036 [cytosol] -> 3 H2O [cytosol] + 2 NADP+ [cytosol] + trichloroacetate [cytosol]
   Genes: CYP1A1

250. (No2)
   5.4466e-07 prot_P11766 [extracellular] + pmet_HMR_7038 [cytosol] -> H2O [cytosol] + NAD+ [cytosol] + trichloroethanol [cytosol]
   Genes: ADH5

251. (No2)
   2.1786e-05 prot_P04798 [extracellular] + pmet_HMR_7033 [cytosol] -> chloral [cytosol] + H2O [cytosol] + NADP+ [cytosol]
   Genes: CYP1A1

252. (No1)
   7,12-dimethylbenz[a]anthracene [cytosol] + H+ [cytosol] + NADPH [cytosol] + O2 [cytosol] + 2.1786e-05 prot_Q16678 [extracellular] -> 1a,11b-dihydro-4,9-dimethylbenz[a]anthra[3,4-b]oxirene [cytosol] + H2O [cytosol] + NADP+ [cytosol]
   Genes: CYP1B1

253. (No1)
   1a,11b-dihydro-4,9-dimethylbenz[a]anthra[3,4-b]oxirene [cytosol] + H2O [cytosol] + 0.00020745 prot_P07099 [extracellular] -> trans-3,4-dihydro-3,4-dihydroxy-7,12-dimethylbenz[a]anthracene [cytosol]
   Genes: EPHX1

254. (arm)
   H+ + NADPH + O2 + trans-3,4-dihydro-3,4-dihydroxy-7,12-dimethylbenz[a]anthracene -> pmet_HMR_7056  (cytosol)
   Genes: CYP1B1 or CYP1A1

255. (No1)
   2.1786e-05 prot_Q16678 [extracellular] + pmet_HMR_7056 [cytosol] -> (1aalpha,2beta,3alpha,11calpha)-1a,2,3,11c-tetrahydro-6,11-dimethylbenzo[6,7]phenanthro[3,4-b]oxirene-2,3-diol [cytosol] + H2O [cytosol] + NADP+ [cytosol]
   Genes: CYP1B1

256. (No2)
   2.1786e-05 prot_P04798 [extracellular] + pmet_HMR_7056 [cytosol] -> (1aalpha,2beta,3alpha,11calpha)-1a,2,3,11c-tetrahydro-6,11-dimethylbenzo[6,7]phenanthro[3,4-b]oxirene-2,3-diol [cytosol] + H2O [cytosol] + NADP+ [cytosol]
   Genes: CYP1A1

257. (arm)
   7,12-dimethylbenz[a]anthracene + H+ + NADPH + O2 -> pmet_HMR_7053  (cytosol)
   Genes: CYP1B1 or CYP1A1

258. (No1)
   2.1786e-05 prot_Q16678 [extracellular] + pmet_HMR_7053 [cytosol] -> 7-hydroxymethyl-12-methylbenz[a]anthracene [cytosol] + H2O [cytosol] + NADP+ [cytosol]
   Genes: CYP1B1

259. (No2)
   2.1786e-05 prot_P04798 [extracellular] + pmet_HMR_7053 [cytosol] -> 7-hydroxymethyl-12-methylbenz[a]anthracene [cytosol] + H2O [cytosol] + NADP+ [cytosol]
   Genes: CYP1A1

260. (arm)
   7,12-dimethylbenz[a]anthracene + H+ + NADPH + O2 -> pmet_HMR_7054  (cytosol)
   Genes: CYP1B1 or CYP1A1

261. (No1)
   2.1786e-05 prot_Q16678 [extracellular] + pmet_HMR_7054 [cytosol] -> 7,12-dimethylbenz[a]anthracene 5,6-oxide [cytosol] + H2O [cytosol] + NADP+ [cytosol]
   Genes: CYP1B1

262. (No1)
   7,12-dimethylbenz[a]anthracene 5,6-oxide [cytosol] + H2O [cytosol] + 0.00020745 prot_P07099 [extracellular] -> trans-5,6-dihydro-5,6-dihydroxy-7,12-dimethylbenz[a]anthracene [cytosol]
   Genes: EPHX1

263. (No2)
   2.1786e-05 prot_P04798 [extracellular] + pmet_HMR_7054 [cytosol] -> 7,12-dimethylbenz[a]anthracene 5,6-oxide [cytosol] + H2O [cytosol] + NADP+ [cytosol]
   Genes: CYP1A1

264. (arm)
   4-(n-nitrosomethylamino)-1-(3-pyridyl)-1-butanone + H+ + NADPH -> pmet_HMR_7059  (cytosol)
   Genes: HSD11B1 or AKR1C2 or CBR1 or CBR3 or AKR1C1 or AKR1C3

265. (No1)
   0.00069444 prot_P28845 [extracellular] + pmet_HMR_7059 [cytosol] -> 4-(methylnitrosamino)-1-(3-pyridyl)-1-butanol [cytosol] + NADP+ [cytosol]
   Genes: HSD11B1

266. (No2)
   0.0036075 prot_P52895 [extracellular] + pmet_HMR_7059 [cytosol] -> 4-(methylnitrosamino)-1-(3-pyridyl)-1-butanol [cytosol] + NADP+ [cytosol]
   Genes: AKR1C2

267. (No3)
   1.5518e-06 prot_P16152 [extracellular] + pmet_HMR_7059 [cytosol] -> 4-(methylnitrosamino)-1-(3-pyridyl)-1-butanol [cytosol] + NADP+ [cytosol]
   Genes: CBR1

268. (No4)
   1.5518e-06 prot_O75828 [extracellular] + pmet_HMR_7059 [cytosol] -> 4-(methylnitrosamino)-1-(3-pyridyl)-1-butanol [cytosol] + NADP+ [cytosol]
   Genes: CBR3

269. (No5)
   0.00019425 prot_Q04828 [extracellular] + pmet_HMR_7059 [cytosol] -> 4-(methylnitrosamino)-1-(3-pyridyl)-1-butanol [cytosol] + NADP+ [cytosol]
   Genes: AKR1C1

270. (No6)
   0.0036075 prot_P42330 [extracellular] + pmet_HMR_7059 [cytosol] -> 4-(methylnitrosamino)-1-(3-pyridyl)-1-butanol [cytosol] + NADP+ [cytosol]
   Genes: AKR1C3

271. (arm)
   4-(n-nitrosomethylamino)-1-(3-pyridyl)-1-butanone + H+ + NADPH + O2 -> pmet_HMR_7060  (cytosol)
   Genes: CYP1B1 or CYP1A1

272. (No1)
   2.1786e-05 prot_Q16678 [extracellular] + pmet_HMR_7060 [cytosol] -> 4-[(hydroxymethyl)nitrosoamino]-1-(3-pyridinyl)-1-butanone [cytosol] + H2O [cytosol] + NADP+ [cytosol]
   Genes: CYP1B1

273. (No2)
   2.1786e-05 prot_P04798 [extracellular] + pmet_HMR_7060 [cytosol] -> 4-[(hydroxymethyl)nitrosoamino]-1-(3-pyridinyl)-1-butanone [cytosol] + H2O [cytosol] + NADP+ [cytosol]
   Genes: CYP1A1

274. (arm)
   1-nitronaphthalene + 2 H+ + NADPH + O2 -> pmet_HMR_7078  (cytosol)
   Genes: CYP1B1 or CYP1A1

275. (No1)
   2.1786e-05 prot_Q16678 [extracellular] + pmet_HMR_7078 [cytosol] -> 1-nitronaphthalene-5,6-oxide [cytosol] + H2O [cytosol] + NADP+ [cytosol]
   Genes: CYP1B1

276. (No1)
   1-nitronaphthalene-5,6-oxide [cytosol] + H2O [cytosol] + 0.00020745 prot_P07099 [extracellular] -> 1-nitro-5,6-dihydroxy-dihydronaphthalene [cytosol]
   Genes: EPHX1

277. (No2)
   2.1786e-05 prot_P04798 [extracellular] + pmet_HMR_7078 [cytosol] -> 1-nitronaphthalene-5,6-oxide [cytosol] + H2O [cytosol] + NADP+ [cytosol]
   Genes: CYP1A1

278. (arm)
   1-nitronaphthalene + 2 H+ + NADPH + O2 -> pmet_HMR_7082  (cytosol)
   Genes: CYP1B1 or CYP1A1

279. (No1)
   2.1786e-05 prot_Q16678 [extracellular] + pmet_HMR_7082 [cytosol] -> 1-nitronaphthalene-7,8-oxide [cytosol] + H2O [cytosol] + NADP+ [cytosol]
   Genes: CYP1B1

280. (No2)
   2.1786e-05 prot_P04798 [extracellular] + pmet_HMR_7082 [cytosol] -> 1-nitronaphthalene-7,8-oxide [cytosol] + H2O [cytosol] + NADP+ [cytosol]
   Genes: CYP1A1

281. (arm)
   1,1-dichloroethylene + H+ + NADPH + O2 -> pmet_HMR_7088  (cytosol)
   Genes: CYP1B1 or CYP1A1

282. (No1)
   2.1786e-05 prot_Q16678 [extracellular] + pmet_HMR_7088 [cytosol] -> 2,2-dichloroacetaldehyde [cytosol] + H2O [cytosol] + NADP+ [cytosol]
   Genes: CYP1B1

283. (No2)
   2.1786e-05 prot_P04798 [extracellular] + pmet_HMR_7088 [cytosol] -> 2,2-dichloroacetaldehyde [cytosol] + H2O [cytosol] + NADP+ [cytosol]
   Genes: CYP1A1

284. (No1)
   1,2-dibromoethane [cytosol] + NADPH [cytosol] + O2 [cytosol] + 1.177e-05 prot_P05181 [extracellular] -> 2-bromoacetaldehyde [cytosol] + H2O [cytosol] + hydrobromic acid [cytosol] + NADP+ [cytosol]
   Genes: CYP2E1

285. (No1)
   PAPS [cytosol] + PNP [cytosol] + 0.0022401 prot_P0DMN0 [extracellular] -> 4-nitrophenyl-sulfate [cytosol] + H+ [cytosol] + PAP [cytosol]
   Genes: SULT1A4

286. (arm)
   4-nitrophenyl-phosphate + H2O -> pmet_HMR_9569  (extracellular)
   Genes: ALDH3B1 or ACP2 or ACP1 or PXYLP1 or ACP6 or ALPP or ALDH1A3

287. (No1)
   5.2411e-06 prot_P43353 + pmet_HMR_9569 -> Pi + PNP  (extracellular)
   Genes: ALDH3B1

288. (No2)
   1.1574e-06 prot_P11117 + pmet_HMR_9569 -> Pi + PNP  (extracellular)
   Genes: ACP2

289. (No3)
   1.0767e-06 prot_P24666 + pmet_HMR_9569 -> Pi + PNP  (extracellular)
   Genes: ACP1

290. (No4)
   2.8607e-07 prot_Q8TE99 + pmet_HMR_9569 -> Pi + PNP  (extracellular)
   Genes: PXYLP1

291. (No5)
   1.1574e-06 prot_Q9NPH0 + pmet_HMR_9569 -> Pi + PNP  (extracellular)
   Genes: ACP6

292. (No6)
   2.8607e-07 prot_P05187 + pmet_HMR_9569 -> Pi + PNP  (extracellular)
   Genes: ALPP

293. (No7)
   5.2411e-06 prot_P47895 + pmet_HMR_9569 -> Pi + PNP  (extracellular)
   Genes: ALDH1A3

294. (arm)
   aflatoxin M1 + H+ + NADPH + O2 -> pmet_HMR_7019  (cytosol)
   Genes: CYP1B1 or CYP1A1

295. (No1)
   2.1786e-05 prot_Q16678 [extracellular] + pmet_HMR_7019 [cytosol] -> aflatoxin M1-8,9-epoxide [cytosol] + H2O [cytosol] + NADP+ [cytosol]
   Genes: CYP1B1

296. (reversible) (arm)
   aflatoxin M1-8,9-epoxide + H2O + NADP+ -> pmet_HMR_7019_REV  (cytosol)
   Genes: CYP1B1 or CYP1A1

297. (reversible) (No1)
   2.2694e-06 prot_Q16678 [extracellular] + pmet_HMR_7019_REV [cytosol] -> aflatoxin M1 [cytosol] + H+ [cytosol] + NADPH [cytosol] + O2 [cytosol]
   Genes: CYP1B1

298. (reversible) (No2)
   2.2694e-06 prot_P04798 [extracellular] + pmet_HMR_7019_REV [cytosol] -> aflatoxin M1 [cytosol] + H+ [cytosol] + NADPH [cytosol] + O2 [cytosol]
   Genes: CYP1A1

299. (No2)
   2.1786e-05 prot_P04798 [extracellular] + pmet_HMR_7019 [cytosol] -> aflatoxin M1-8,9-epoxide [cytosol] + H2O [cytosol] + NADP+ [cytosol]
   Genes: CYP1A1

300. (arm)
   bromobenzene + H+ + NADPH + O2 -> pmet_HMR_7040  (cytosol)
   Genes: CYP1B1 or CYP1A1

301. (No1)
   2.1786e-05 prot_Q16678 [extracellular] + pmet_HMR_7040 [cytosol] -> bromobenzene-3,4-oxide [cytosol] + H2O [cytosol] + NADP+ [cytosol]
   Genes: CYP1B1

302. (No1)
   bromobenzene-3,4-oxide [cytosol] + H2O [cytosol] + 0.00020745 prot_P07099 [extracellular] -> bromobenzene-3,4-dihydrodiol [cytosol]
   Genes: EPHX1

303. (No2)
   2.1786e-05 prot_P04798 [extracellular] + pmet_HMR_7040 [cytosol] -> bromobenzene-3,4-oxide [cytosol] + H2O [cytosol] + NADP+ [cytosol]
   Genes: CYP1A1

304. (arm)
   bromobenzene + H+ + NADPH + O2 -> pmet_HMR_7048  (cytosol)
   Genes: CYP1B1 or CYP1A1

305. (No1)
   2.1786e-05 prot_Q16678 [extracellular] + pmet_HMR_7048 [cytosol] -> bromobenzene-2,3-oxide [cytosol] + H2O [cytosol] + NADP+ [cytosol]
   Genes: CYP1B1

306. (reversible) (arm)
   bromobenzene-2,3-oxide + H2O + NADP+ -> pmet_HMR_7048_REV  (cytosol)
   Genes: CYP1B1 or CYP1A1

307. (reversible) (No1)
   2.2694e-06 prot_Q16678 [extracellular] + pmet_HMR_7048_REV [cytosol] -> bromobenzene [cytosol] + H+ [cytosol] + NADPH [cytosol] + O2 [cytosol]
   Genes: CYP1B1

308. (reversible) (No2)
   2.2694e-06 prot_P04798 [extracellular] + pmet_HMR_7048_REV [cytosol] -> bromobenzene [cytosol] + H+ [cytosol] + NADPH [cytosol] + O2 [cytosol]
   Genes: CYP1A1

309. (No2)
   2.1786e-05 prot_P04798 [extracellular] + pmet_HMR_7048 [cytosol] -> bromobenzene-2,3-oxide [cytosol] + H2O [cytosol] + NADP+ [cytosol]
   Genes: CYP1A1

Subsystem: Metabolism of xenobiotics by cytochrome P450